One subsystem of Generated from BioCyc Pathway/Genome Database (bernardnguyen/RetSynth), a genome-scale metabolic model of an organism or community that the file does not name: 3 reactions and 17 genes.

1. S-aminomethyldihydrolipoylprotein:(6S)-tetrahydrofolate aminomethyltransferase (ammonia-forming), EC 2.1.2.10
   a [glycine-cleavage complex H protein] N6-aminomethyldihydrolipoyl-L-lysine + a tetrahydrofolate <-> a [glycine-cleavage complex H protein] N6-dihydrolipoyl-L-lysine + a 5,10-methylene-tetrahydrofolate + ammonium  (CCO-CYTOSOL)
   Genes: (HS07223) or (b0116 and b2903 and b2904 and b2905) or (G-9891 and G-9892 and G-9893 and G-9894) or (AT2G35370) or (AT2G35120)

2. RXN-8629, EC 1.8.1.4
   a [glycine-cleavage complex H protein] N6-dihydrolipoyl-L-lysine + NAD+ <-> a [glycine-cleavage complex H protein] N6-lipoyl-L-lysine + NADH + H+  (CCO-CYTOSOL)
   Genes: (HS01727) or (b0116 and b2903 and b2904 and b2905) or (G-9891 and G-9892 and G-9893 and G-9894) or (AT2G35370) or (AT2G35120) or (Synpcc7942_1198) or (G-17803) or (SYNPCC7942_1198) or (G-18024)

3. P-protein, EC 1.4.4.2
   glycine + a [glycine-cleavage complex H protein] N6-lipoyl-L-lysine + H+ <-> a [glycine-cleavage complex H protein] N6-aminomethyldihydrolipoyl-L-lysine + CO2  (CCO-CYTOSOL)
   Genes: (HS00622) or (b0116 and b2903 and b2904 and b2905) or (G-9891 and G-9892 and G-9893 and G-9894) or (AT2G35370) or (AT2G35120)

Subsystem: PWY-181, 1CMET2-PWY, PWY-2201, PWY-3841, GLYCLEAV-PWY, GLYCINE-SYN2-PWY